Riboflavin metabolism in Lacticaseibacillus casei 21/1
Subsystem of Lactobacillus casei 21/1 (Tjmoutinho/Lactobacillus), a genome-scale metabolic model of Lacticaseibacillus casei 21/1. It holds 3 reactions and 2 genes.
The model file names no subsystems; reactions are grouped by the subsystem or pathway that their identifiers have in BiGG, VMH, KEGG or MetaCyc, so a group may be only a fragment of its pathway.

1. ATP:riboflavin 5'-phosphotransferase, EC 2.7.1.26
   ATP + Riboflavin <=> ADP + FMN + H+  (cytosol)
   Genes: 1051651_._3_._peg_._1575 and 1051651_._3_._peg_._1575

2. ATP:FMN adenylyltransferase, EC 2.7.7.2
   ATP + FMN => PPi + FAD  (cytosol)
   Genes: 1051651_._3_._peg_._1575 and 1051651_._3_._peg_._1575

3. 2,5-Diamino-6-hydroxy-4-(5-phosphoribosylamino)-pyrimidine 2-aminohydrolase, EC 3.5.4.26
   H2O + H+ + 2,5-Diamino-6-(5'-phosphoribosylamino)-4-pyrimidineone => NH3 + 5-Amino-6--5-phosphoribosylaminouracil  (cytosol)
   Genes: 1051651_._3_._peg_._1173

Genes: 1051651_._3_._peg_._1575, 1051651_._3_._peg_._1173